AGORA2 Enterococcus faecium 9830565 4, a genome-scale metabolic model of Enterococcus faecium 9830565 4: subsystems with one or two reactions

Benzoate degradation
- 2-Hydroxymuconate ⇌ 4-Oxalocrotonate in the cytosol. 4-oxalocrotonate tautomerase (EC 5.3.2.6), encoded by SGS_RS08955.
- 2-Carboxy-2,5-dihydro-5-oxofuran-2-acetate + H+ → 5-Oxo-4,5-dihydrofuran-2-acetate + CO2 in the cytosol. 4-carboxymuconolactone decarboxylase (EC 4.1.1.44), encoded by SGS_RS11480.

Butanoate metabolism
- (S)-2-Acetolactate + H+ → (R)-Acetoin + CO2 in the cytosol. acetolactate decarboxylase (EC 4.1.1.5), encoded by SGS_RS11345.
- (R)-Acetoin + CoA + NAD+ ⇌ Acetaldehyde + Acetyl-CoA + H+ + NADH in the cytosol. acetoin dehydrogenase complex (EC 2.3.1.190), no gene assigned.

Fatty acid oxidation
- acyl carrier protein + Acetyl-CoA ⇌ Acetyl-ACP + CoA in the cytosol. Acetyl Coenzyme A Acp Transacylase (EC 2.3.1.38), encoded by SGS_RS08845 and SGS_RS08865.
- acyl carrier protein + Malonyl-CoA ⇌ CoA + Malonyl-[acyl-carrier protein] in the cytosol. Malonyl Coenzyme A-Acp Transacylase (EC 2.3.1.85), encoded by SGS_RS05435 or SGS_RS08855.

Phosphonate and phosphinate metabolism
- (2-Aminoethyl)phosphonate + Pyruvate → L-alanine + Phosphonoacetaldehyde in the cytosol. 2 aminoethylphosphonate pyruvate transaminase (EC 2.6.1.37), encoded by SGS_RS11665.

Biotin metabolism
- Holocarboxylase (biotin covalent bound to Lys residue of apoC) + ATP + Bicarbonate → ADP + Carboxybiotin-carboxyl-carrier protein + H+ + phosphate in the cytosol. biotin-carboxyl-carrier-protein:carbon-dioxide ligase (ADP-forming), encoded by SGS_RS08870 and unknown gene and SGS_RS03860 and SGS_RS08880.

Heme synthesis
- Coproporphyrinogen III + 2 H+ + O2 → 2 CO2 + 2 H2O + Protoporphyrinogen IX in the cytosol. Coproporphyrinogen Oxidase (O2 Required) (EC 1.3.3.3), encoded by SGS_RS11840.

Nucleotide sugar metabolism
- dTTP + D-Glucose 1-phosphate + H+ → dTDP-glucose(2-) + Diphosphate in the cytosol. Glucose-1-Phosphate Thymidylyltransferase (EC 2.7.7.24), encoded by SGS_RS08560.
- dTDP-glucose(2-) → dTDP-4-dehydro-6-deoxy-alpha-D-glucose(2-) + H2O in the cytosol. DTDPglucose 4, 6-Dehydratase (EC 4.2.1.46), encoded by SGS_RS08570 or SGS_RS08630.

Urea cycle
- L-Glutamate 5-semialdehyde → 1-Pyrroline-5-carboxylate + H2O + H+ in the cytosol. L-Glutamate 5-Semialdehyde Dehydratase (Spontaneous), no gene assigned.
- Carbamoyl phosphate + Ornithine ⇌ L-citrulline + H+ + phosphate in the cytosol. ornithine carbamoyltransferase (EC 2.1.3.3), encoded by 1157437.3.1714_21.peg.

Heparan sulfate degradation
- H2O + Lactulose → D-Fructose + D-Galactose in the cytosol. B-galactosidase (Lactulose), encoded by 1157437.3.1814_13.peg or 1157437.3.1815_14.peg.

tRNA Charging
- ATP + L-glutamate + tRNA (Glu) → AMP + L-Glutamyl-tRNA(Glu) + Diphosphate in the cytosol. Glutamyl-tRNA synthetase (EC 6.1.1.17), encoded by SGS_RS03555.

Miscellaneous
- CO2 + H2O ⇌ H+ + Bicarbonate in the cytosol. Carboxylic Acid Dissociation (EC 4.2.1.1), no gene assigned.

Selenoamino acid metabolism
- H2O + selenomethionine ⇌ 2-Oxobutanoate + Methaneselenol + Ammonium in the cytosol. Cystathionine Gamma-Lyase (EC 4.4.1.1), encoded by 1157437.3.1198.peg.

Biosynthesis of siderophore group nonribosomal peptides
- H2O + Isochorismate → 2,3-Dihydro-2,3-dihydroxybenzoate + Pyruvate in the cytosol. isochorismatase (EC 3.3.2.1), encoded by SGS_RS12550 or SGS_RS09405.

Others
- Malonate + H+ → Acetate + CO2 in the cytosol. Malonate decarboxylase (EC 4.1.1.89), encoded by SGS_RS05445 and unknown gene and SGS_RS05455 and SGS_RS05450 and SGS_RS05440 and unknown genes.
- H2O + Peptide-L-methionine + Oxidized thioredoxin ⇌ Peptide-L-methionine (R)-S-oxide + Reduced thioredoxin in the cytosol. Peptide-methionine thioredoxin-disulfide S-oxidoreductase, encoded by SGS_RS04705.

Aminophosphonate metabolism
- H2O + Phosphonoacetaldehyde → Acetaldehyde + phosphate in the cytosol. phosphonoacetaldehyde hydrolase (EC 3.11.1.1), encoded by SGS_RS11660.

Oxidative phosphorylation
- H2O + Diphosphate → H+ + 2 phosphate in the cytosol. Inorganic Diphosphatase (EC 3.6.1.1), encoded by SGS_RS14225.

Lipoate metabolism
- ATP + Lipoate ⇌ lipoyl-AMP(1-) + Diphosphate in the cytosol. RE1944 (EC 2.3.1.65), encoded by SGS_RS08200.

ROS detoxification
- 2 H+ + 2 superoxide → Hydrogen peroxide + O2 in the cytosol. Superoxide Dismutase (EC 1.15.1.1), encoded by SGS_RS08725.
- Hydrogen peroxide + Reduced thioredoxin → 2 H2O + Oxidized thioredoxin in the cytosol. hydrogen peroxide reductase (thioredoxin) (EC 1.11.1.7), encoded by SGS_RS10400.

Lipopolysaccharide biosynthesis
- dTDP-4-dehydro-6-deoxy-L-mannose(2-) + H+ + NADPH ⇌ dTDP-L-rhamnose + NADP+ in the cytosol. dTDP-4-dehydrorhamnose reductase, reversible (EC 1.1.1.133), encoded by SGS_RS08575.

Sulfur metabolism
- H+ + NADPH + Oxidized thioredoxin ⇌ NADP+ + Reduced thioredoxin in the cytosol. Thioredoxin reductase (EC 1.8.1.9), encoded by SGS_RS10940 or SGS_RS07310.

Glyoxylate and dicarboxylate metabolism
- 2-Hydroxy-3-oxopropanoate + H+ + NADH → D-glycerate + NAD+ in the cytosol. tartronate semialdehyde reductase irreversible, encoded by SGS_RS08825.
- 2-Hydroxy-3-oxopropanoate + H+ + NADPH ⇌ D-glycerate + NADP+ in the cytosol. tartronate semialdehyde reductase, NADP (EC 1.1.1.60), encoded by SGS_RS08825.

Unassigned
- ATP + D-glycerate → 3-Phospho-D-glycerate + ADP + H+ in the cytosol. ATP:(R)-Glycerate 3-Phosphotransferase Ec:2.7.1.31, encoded by SGS_RS03785 or SGS_RS09990 or SGS_RS12200.